# Lysine biosynthesis - Thermococcus sp. 5-4
KEGG pathway thh00300
Organism: Thermococcus sp. 5-4 (Prokaryotes > Archaea > Methanobacteriota > Thermococcus)
Projected from a reference pathway through KEGG orthologs, so not all of it need apply to this organism.
Class: Metabolism > Amino acid metabolism

Reactions
  2-Oxoadipate <=> L-2-Aminoadipate. L-2-Aminoadipate + 2-Oxoglutarate <=> 2-Oxoadipate + L-Glutamate (R01939, EC 2.6.1.39). Catalysed by 2-aminoadipate transaminase: CDI07_08300.
  L-Aspartate 4-semialdehyde => (2S,4S)-4-Hydroxy-2,3,4,5-tetrahydrodipicolinate. L-Aspartate 4-semialdehyde + Pyruvate <=> (2S,4S)-4-Hydroxy-2,3,4,5-tetrahydrodipicolinate + H2O (R10147, EC 4.3.3.7). Catalysed by 4-hydroxy-tetrahydrodipicolinate synthase: CDI07_03195.
  N-Succinyl-LL-2,6-diaminoheptanedioate => LL-2,6-Diaminoheptanedioate. N-Succinyl-LL-2,6-diaminoheptanedioate + H2O <=> Succinate + LL-2,6-Diaminoheptanedioate (R02734, EC 3.5.1.18). Catalysed by succinyl-diaminopimelate desuccinylase: CDI07_09860.
  L-Homoserine <=> L-Aspartate 4-semialdehyde. L-Homoserine + NAD+ <=> L-Aspartate 4-semialdehyde + NADH + H+ (R01773, EC 1.1.1.3). Catalysed by homoserine dehydrogenase: CDI07_00830.
  L-Homoserine <=> L-Aspartate 4-semialdehyde. L-Homoserine + NADP+ <=> L-Aspartate 4-semialdehyde + NADPH + H+ (R01775, EC 1.1.1.3). Catalysed by homoserine dehydrogenase: CDI07_00830.
